Folate transport and metabolism - Brachyspira hyodysenteriae JR80
KEGG pathway bhyj04981
Organism: Brachyspira hyodysenteriae JR80 (Prokaryotes > Bacteria > Spirochaetota > Brachyspira)
Projected from a reference pathway through KEGG orthologs, so not all of it need apply to this organism.
Only part of this genome's gene assignments is listed here.
Class: Organismal Systems > Digestive system

Genes:
- glyA (JR80WH_002187): glycine hydroxymethyltransferase [K00600; EC 2.1.2.1]
